Lactobacillus plantarum strain FlyG20.1.4 (Tjmoutinho/Lactobacillus): Galactose metabolism
Organism: Lactiplantibacillus plantarum
16 reactions and 20 genes.
The model file names no subsystems; reactions are grouped by the subsystem or pathway that their identifiers have in BiGG, VMH, KEGG or MetaCyc, so a group may be only a fragment of its pathway.

- UDP-glucose <=> UDP-galactose in the cytosol. UDPglucose 4-epimerase (EC 5.1.3.2), encoded by 1590_._608_._peg_._1078 or 1590_._608_._peg_._1399 or 1590_._608_._peg_._2579.
- UDP-galactose <=> UDP-D-galacto-1,4-furanose in the cytosol. UDP-D-galactopyranose furanomutase (EC 5.4.99.9), encoded by 1590_._608_._peg_._1290 or 1590_._608_._peg_._940.
- UTP + D-Galactose 1-phosphate <=> PPi + UDP-galactose in the cytosol. UTP:alpha-D-galactose-1-phosphate uridylyltransferase (EC 2.7.7.10), encoded by 1590_._608_._peg_._247 or 1590_._608_._peg_._2578.
- 6-Phospho-D-galactose <=> D-Tagatose 6-phosphate in the cytosol. D-Galactose 6-phosphate ketol-isomerase (EC 5.3.1.26), encoded by 1590_._608_._peg_._2651.
- UTP + D-Tagatose 6-phosphate <=> UDP + H+ + D-Tagatose 1,6-biphosphate in the cytosol. UTP:D-Tagatose 6-phosphate 1-phosphotransferase (EC 2.7.1.11), encoded by 1590_._608_._peg_._1686 or 1590_._608_._peg_._512.
- CTP + D-Tagatose 6-phosphate <=> H+ + CDP + D-Tagatose 1,6-biphosphate in the cytosol. CTP:D-Tagatose 6-phosphate 1-phosphotransferase (EC 2.7.1.11), encoded by 1590_._608_._peg_._1686 or 1590_._608_._peg_._512.
- ATP + D-Tagatose 6-phosphate <=> ADP + H+ + D-Tagatose 1,6-biphosphate in the cytosol. ATP:D-tagatose-6-phosphate 1-phosphotransferase (EC 2.7.1.11, 2.7.1.144, 2.7.1.56), encoded by 1590_._608_._peg_._1087 or 1590_._608_._peg_._163 or (1590_._608_._peg_._1686 or 1590_._608_._peg_._512) or 1590_._608_._peg_._2580.
- ITP + D-Tagatose 6-phosphate <=> H+ + IDP + D-Tagatose 1,6-biphosphate in the cytosol. ITP:D-Tagatose 6-phosphate 1-phosphotransferase (EC 2.7.1.11), encoded by 1590_._608_._peg_._1686 or 1590_._608_._peg_._512.
- NAD + Galactitol 1-phosphate <=> NADH + H+ + D-Tagatose 6-phosphate in the cytosol. Galactitol-1-phosphate:NAD oxidoreductase (EC 1.1.1.-, 1.1.1.251), encoded by 1590_._608_._peg_._2643 or 1590_._608_._peg_._2643.
- H2O + Stachyose => Galactose + Melitose in the cytosol. a-galactosidase (stachyose) (EC 3.2.1.22), encoded by 1590_._608_._peg_._2583.
- H2O + Melibiose <=> D-Glucose + Galactose in the cytosol. melibiose galactohydrolase (EC 3.2.1.22), encoded by 1590_._608_._peg_._2583.
- ATP + Galactose <=> ADP + H+ + D-Galactose 1-phosphate in the cytosol. ATP:D-galactose 1-phosphotransferase (EC 2.7.1.6), encoded by 1590_._608_._peg_._2580.
- H2O + Melitose => Sucrose + Galactose in the cytosol. Raffinose galactohydrolase (EC 3.2.1.22), encoded by 1590_._608_._peg_._2583.
- H2O + Sucrose => D-Glucose + D-Fructose in the cytosol. sucrose glucohydrolase (EC 3.2.1.10, 3.2.1.20, 3.2.1.48), encoded by (1590_._608_._peg_._2095 or 1590_._608_._peg_._2098 or 1590_._608_._peg_._2113) or 1590_._608_._peg_._2918.
- 2-Dehydro-3-deoxy-D-galactonate 6-phosphate <=> Pyruvate + Glyceraldehyde3-phosphate in the cytosol. 2-dehydro-3-deoxy-D-galactonate-6-phosphate D-glyceraldehyde-3-phosphate-lyase (pyruvate-forming) (EC 4.1.2.21, 4.1.2.55), encoded by 1590_._608_._peg_._2452.
- H2O + Manninotriose => Galactose + Melibiose in the cytosol. rxn03838 (EC 3.2.1.22), encoded by 1590_._608_._peg_._2583.